Transport in an organism or community that the file does not name
Subsystem of iJL197 (jclachance/iJL208), a genome-scale metabolic model of an organism or community that the file does not name. It holds 64 reactions and 42 genes.

reaction | equation | compartment | EC | gene rule | PMID
Acetate transporter | Acetate [cytosol] <=> Acetate [extracellular space] | several | - | - | -
Adenine transport in via proton symport | Adenine [cytosol] + H+ [extracellular space] <=> Adenine [extracellular space] + H+ [cytosol] | several | - | nox [Mfl653] or Mfl413 or Mfl658 | -
L-arginine transport in via proton symport | L-Arginine [extracellular space] + H+ [extracellular space] => L-Arginine [cytosol] + H+ [cytosol] | several | - | Mfl605 or (Mfl183 and Mfl184) | -
L-ascorbate transport via PEP:Pyr PTS | L-Ascorbate [extracellular space] + Phosphoenolpyruvate [cytosol] => L-ascorbate-6-phosphate [cytosol] + Pyruvate [cytosol] | several | - | ulaA [Mfl643] and Mfl565 | -
L-asparagine transport in via proton symport | L-Asparagine [extracellular space] + H+ [extracellular space] => L-Asparagine [cytosol] + H+ [cytosol] | several | - | Mfl605 or (Mfl183 and Mfl184) | -
Choline transport diffusion | Choline [cytosol] <=> Choline [extracellular space] | several | - | - | -
CO2 transporter via diffusion | CO2 [extracellular space] <=> CO2 [cytosol] | several | - | - | -
CoA transporter | CoA [extracellular space] <=> CoA [cytosol] | several | - | - | -
Dipeptide transport via ABC system (ala-asp) | L-alanyl-L-aspartate [extracellular space] + ATP [cytosol] + H2O [cytosol] => ADP [cytosol] + L-alanyl-L-aspartate [cytosol] + H+ [cytosol] + Phosphate [cytosol] | several | - | Mfl094 and Mfl095 and Mfl096 and dppF [Mfl097] and Mfl098 | -
Dipeptide transport via ABC system (gly-glu) | ATP [cytosol] + glycyl-L-glutamic acid [extracellular space] + H2O [cytosol] => ADP [cytosol] + glycyl-L-glutamic acid [cytosol] + H+ [cytosol] + Phosphate [cytosol] | several | - | Mfl094 and Mfl095 and Mfl096 and dppF [Mfl097] and Mfl098 | -
Dipeptide transport via ABC system (gly-met) | ATP [cytosol] + N-Glycyl-L-methionine [extracellular space] + H2O [cytosol] => ADP [cytosol] + N-Glycyl-L-methionine [cytosol] + H+ [cytosol] + Phosphate [cytosol] | several | - | Mfl094 and Mfl095 and Mfl096 and dppF [Mfl097] and Mfl098 | -
Dipeptide transport via ABC system (met-ala) | ATP [cytosol] + H2O [cytosol] + met-L-ala-L [extracellular space] => ADP [cytosol] + H+ [cytosol] + met-L-ala-L [cytosol] + Phosphate [cytosol] | several | - | Mfl094 and Mfl095 and Mfl096 and dppF [Mfl097] and Mfl098 | -
Dipeptide transport via ABC system (gly-asp) | ATP [cytosol] + N-glycyl-L-aspartic acid [extracellular space] + H2O [cytosol] => ADP [cytosol] + N-glycyl-L-aspartic acid [cytosol] + H+ [cytosol] + Phosphate [cytosol] | several | - | Mfl094 and Mfl095 and Mfl096 and dppF [Mfl097] and Mfl098 | -
Dipeptide transport via ABC system (gly-pro-L) | ATP [cytosol] + L-Proline, 1-glycyl- [extracellular space] + H2O [cytosol] => ADP [cytosol] + L-Proline, 1-glycyl- [cytosol] + H+ [cytosol] + Phosphate [cytosol] | several | - | Mfl094 and Mfl095 and Mfl096 and dppF [Mfl097] and Mfl098 | -
Dipeptide transport via ABC system (cgly) | ATP [cytosol] + Cys-Gly [extracellular space] + H2O [cytosol] => ADP [cytosol] + Cys-Gly [cytosol] + H+ [cytosol] + Phosphate [cytosol] | several | - | Mfl094 and Mfl095 and Mfl096 and dppF [Mfl097] and Mfl098 | -
Dipeptide transport via ABC system (ala-gln) | ala-L-gln-L [extracellular space] + ATP [cytosol] + H2O [cytosol] => ADP [cytosol] + ala-L-gln-L [cytosol] + H+ [cytosol] + Phosphate [cytosol] | several | - | Mfl094 and Mfl095 and Mfl096 and dppF [Mfl097] and Mfl098 | -
Dipeptide transport via ABC system (ala-glu) | ala-L-glu-L [extracellular space] + ATP [cytosol] + H2O [cytosol] => ADP [cytosol] + ala-L-glu-L [cytosol] + H+ [cytosol] + Phosphate [cytosol] | several | - | Mfl094 and Mfl095 and Mfl096 and dppF [Mfl097] and Mfl098 | -
Dipeptide transport via ABC system (ala-gly) | L-alanylglycine [extracellular space] + ATP [cytosol] + H2O [cytosol] => L-alanylglycine [cytosol] + ADP [cytosol] + H+ [cytosol] + Phosphate [cytosol] | several | - | Mfl094 and Mfl095 and Mfl096 and dppF [Mfl097] and Mfl098 | -
Dipeptide transport via ABC system (ala-his) | Alanylhistidine [extracellular space] + ATP [cytosol] + H2O [cytosol] => ADP [cytosol] + Alanylhistidine [cytosol] + H+ [cytosol] + Phosphate [cytosol] | several | - | Mfl094 and Mfl095 and Mfl096 and dppF [Mfl097] and Mfl098 | -
Dipeptide transport via ABC system (ala-leu) | N-L-Alanyl-L-leucine [extracellular space] + ATP [cytosol] + H2O [cytosol] => ADP [cytosol] + N-L-Alanyl-L-leucine [cytosol] + H+ [cytosol] + Phosphate [cytosol] | several | - | Mfl094 and Mfl095 and Mfl096 and dppF [Mfl097] and Mfl098 | -
Dipeptide transport via ABC system (ala-thr) | N-L-alanyl-L-threonine [extracellular space] + ATP [cytosol] + H2O [cytosol] => ADP [cytosol] + N-L-alanyl-L-threonine [cytosol] + H+ [cytosol] + Phosphate [cytosol] | several | - | Mfl094 and Mfl095 and Mfl096 and dppF [Mfl097] and Mfl098 | -
Dipeptide transport via ABC system (gly-asn) | ATP [cytosol] + glycyl-L-asparagine [extracellular space] + H2O [cytosol] => ADP [cytosol] + glycyl-L-asparagine [cytosol] + H+ [cytosol] + Phosphate [cytosol] | several | - | Mfl094 and Mfl095 and Mfl096 and dppF [Mfl097] and Mfl098 | -
Dipeptide transport via ABC system (gly-gln) | ATP [cytosol] + L-Glycylglutamine [extracellular space] + H2O [cytosol] => ADP [cytosol] + L-Glycylglutamine [cytosol] + H+ [cytosol] + Phosphate [cytosol] | several | - | Mfl094 and Mfl095 and Mfl096 and dppF [Mfl097] and Mfl098 | -
folate transport via proton simport | Folate [extracellular space] + H+ [extracellular space] <=> Folate [cytosol] + H+ [cytosol] | several | - | Mfl061 and Mfl086 | -
Fructose transport via PEP:Pyr PTS (f6p generating) | D-Fructose [extracellular space] + Phosphoenolpyruvate [cytosol] => D-Fructose 6-phosphate [cytosol] + Pyruvate [cytosol] | several | - | fruA [Mfl181] | -
D-glucosamine transport via PEP:Pyr PTS | D-Glucosamine [extracellular space] + Phosphoenolpyruvate [cytosol] => D-Glucosamine 6-phosphate [cytosol] + Pyruvate [cytosol] | several | - | Mfl519 and Mfl565 | -
D-glucose transport via PEP:Pyr PTS | D-Glucose [extracellular space] + Phosphoenolpyruvate [cytosol] => D-Glucose 6-phosphate [cytosol] + Pyruvate [cytosol] | several | - | (Mfl187 and Mfl565) or (ptsG_1 [Mfl214] and Mfl565) | -
Na+/glutamate symport | L-Glutamate [extracellular space] + Sodium [extracellular space] => L-Glutamate [cytosol] + Sodium [cytosol] | several | - | Mfl652 | -
sn-Glycerol 3-phosphate transport via ABC system | ATP [cytosol] + Glycerol 3-phosphate [extracellular space] + H2O [cytosol] => ADP [cytosol] + Glycerol 3-phosphate [cytosol] + H+ [cytosol] + Phosphate [cytosol] | several | 3.6.3.20 | ugpE [Mfl026] and Mfl023 and ugpC [Mfl024] and ugpA [Mfl025] | -
Guanine transport via proton symport | Guanine [cytosol] + H+ [extracellular space] <=> Guanine [extracellular space] + H+ [cytosol] | several | - | nox [Mfl653] or Mfl413 or Mfl658 | -
H2O transport via diffusion | H2O [extracellular space] <=> H2O [cytosol] | several | - | - | -
L-histidine transport in via proton symport | H+ [extracellular space] + L-Histidine [extracellular space] => H+ [cytosol] + L-Histidine [cytosol] | several | - | Mfl605 or (Mfl183 and Mfl184) | -
L-isoleucine transport in via proton symport | H+ [extracellular space] + L-Isoleucine [extracellular space] => H+ [cytosol] + L-Isoleucine [cytosol] | several | - | Mfl605 or (Mfl183 and Mfl184) | -
Myo-inositol transport | H+ [extracellular space] + Myo-Inositol [extracellular space] <=> H+ [cytosol] + Myo-Inositol [cytosol] | several | - | - | -
L-lysine transport out via proton antiport | H+ [extracellular space] + L-Lysine [cytosol] <=> H+ [cytosol] + L-Lysine [extracellular space] | several | - | - | -
L-lactate export via diffusion | L-Lactate [cytosol] <=> L-Lactate [extracellular space] | several | - | - | -
Malate exchange, diffusion | L-Malate [extracellular space] <=> L-Malate [cytosol] | several | - | Mfl378 | -
D-mannose transport via PEP:Pyr PTS | D-mannose [extracellular space] + Phosphoenolpyruvate [cytosol] => D-Mannose 6-phosphate [cytosol] + Pyruvate [cytosol] | several | - | ptsG_1 [Mfl214] and Mfl565 | -
L-methionine transport via ABC system | ATP [cytosol] + H2O [cytosol] + L-Methionine [extracellular space] <=> ADP [cytosol] + H+ [cytosol] + L-Methionine [cytosol] + Phosphate [cytosol] | several | - | - | -
Nicotinamide transport in via proton symport | H+ [extracellular space] + Nicotinamide [extracellular space] <=> H+ [cytosol] + Nicotinamide [cytosol] | several | - | nox [Mfl653] or Mfl413 or Mfl658 | -
O2 transport by diffusion | Oxygen [extracellular space] <=> O2 [cytosol] | several | - | - | -
Octadecanoate (n-C18:0) transport | Octadecanoate (n-C18:0) [cytosol] <=> Octadecanoate (n-C18:0) [extracellular space] | several | - | degV [Mfl590] and degV [Mfl591] | -
L-phenylalanine transport in/out via proton symport | H+ [extracellular space] + L-Phenylalanine [extracellular space] <=> H+ [cytosol] + L-Phenylalanine [cytosol] | several | - | - | -
Phosphonate Transport abc | ATP [cytosol] + H2O [cytosol] + Phosphonate [extracellular space] => ADP [cytosol] + H+ [cytosol] + Phosphate [cytosol] + Phosphonate [cytosol] | several | - | P29 [Mfl572] and Mfl571 | - Closed in the default model.
L-proline transport in via proton symport | H+ [extracellular space] + L-Proline [extracellular space] => H+ [cytosol] + L-Proline [cytosol] | several | - | Mfl605 or (Mfl183 and Mfl184) | -
putrescine/ornithine antiporter | Ornithine [cytosol] + Putrescine [extracellular space] <=> Ornithine [extracellular space] + Putrescine [cytosol] | several | - | Mfl664 | -
putrescine transport via ABC system | ATP [cytosol] + H2O [cytosol] + Putrescine [extracellular space] => ADP [cytosol] + H+ [cytosol] + Phosphate [cytosol] + Putrescine [cytosol] | several | 3.6.3.31 | Mfl509 and potB [Mfl510] and Mfl511 | -
riboflavin transport in via proton symport | H+ [extracellular space] + Riboflavin [extracellular space] => H+ [cytosol] + Riboflavin [cytosol] | several | - | Mfl576 | -
D-ribose transport via ABC system | ATP [cytosol] + H2O [cytosol] + D-Ribose [extracellular space] => ADP [cytosol] + H+ [cytosol] + Phosphate [cytosol] + D-Ribose [cytosol] | several | 3.6.3.17 | (rbsC [Mfl666] and Mfl667) and Mfl669 and Mfl668 | -
L-serine transport in via proton symport | H+ [extracellular space] + L-Serine [extracellular space] => H+ [cytosol] + L-Serine [cytosol] | several | - | Mfl605 or (Mfl183 and Mfl184) | -
spermidine transport via ABC system | ATP [cytosol] + H2O [cytosol] + Spermidine [extracellular space] => ADP [cytosol] + H+ [cytosol] + Phosphate [cytosol] + Spermidine [cytosol] | several | 3.6.3.31 | Mfl509 and potB [Mfl510] and Mfl511 | -
sucrose transport via PEP:Pyr PTS | Phosphoenolpyruvate [cytosol] + Sucrose [extracellular space] => Pyruvate [cytosol] + Sucrose 6-phosphate [cytosol] | several | - | (Mfl516 and Mfl527) or (Mfl519 and Mfl565) | -
Thiamine transport via ABC system | ATP [cytosol] + H2O [cytosol] + Thiamin [extracellular space] => ADP [cytosol] + H+ [cytosol] + Phosphate [cytosol] + Thiamin [cytosol] | several | - | - | -
Thymidine transport via diffusion | Thymidine [cytosol] <=> Thymidine [extracellular space] | several | - | - | -
trehalose transport via PEP:Pyr PTS | Phosphoenolpyruvate [cytosol] + Trehalose [extracellular space] => Pyruvate [cytosol] + alpha,alpha'-Trehalose 6-phosphate [cytosol] | several | 2.7.1.69 | Mfl500 and Mfl431 and Mfl426 and Mfl519 and Mfl565 | -
L-tryptophan transport in via proton symport | H+ [extracellular space] + L-Tryptophan [extracellular space] => H+ [cytosol] + L-Tryptophan [cytosol] | several | - | Mfl605 or (Mfl183 and Mfl184) | -
tyrosine peroxisomal transport via proton symport | H+ [cytosol] + L-Tyrosine [cytosol] <=> H+ [extracellular space] + L-Tyrosine [extracellular space] | several | - | Mfl605 or (Mfl183 and Mfl184) | -
Uracil transport in via proton symport | H+ [extracellular space] + Uracil [extracellular space] <=> H+ [cytosol] + Uracil [cytosol] | several | - | nox [Mfl653] or Mfl413 or Mfl658 | -
L-valine transport in via proton symport | H+ [extracellular space] + L-Valine [extracellular space] => H+ [cytosol] + L-Valine [cytosol] | several | - | Mfl605 or (Mfl183 and Mfl184) | -
xanthine reversible transport | Xanthine [extracellular space] <=> Xanthine [cytosol] | several | - | Mfl413 or Mfl658 | -
Acetaldehyde transport | Acetaldehyde [extracellular space] <=> Acetaldehyde [cytosol] | several | - | - | -
Guanosine transport | Guanosine [extracellular space] <=> Guanosine [cytosol] | several | - | - | -
Lipoate transport | Lipoate [extracellular space] <=> Lipoate [cytosol] | several | - | - | -
1-pyrroline-5-carboxylate transport | 1-Pyrroline-5-carboxylate [cytosol] <=> 1-pyrroline-5-carboxylate [extracellular space] | several | - | - | -